# Biosynthesis of siderophore group nonribosomal peptides - Cronobacter sakazakii ATCC BAA-894
KEGG pathway esa01053
Organism: Cronobacter sakazakii ATCC BAA-894 (Prokaryotes > Bacteria > Enterobacteria > Cronobacter)
Derived from the reference map by orthology, which does not show that the pathway is active here.
Class: Metabolism > Metabolism of terpenoids and polyketides

Reactions
Chorismate <=> Isochorismate (R01717, EC 5.4.4.2). Catalysed by isochorismate synthase: ESA_00796; menaquinone-specific isochorismate synthase: ESA_00948.
Isochorismate => (2S,3S)-2,3-Dihydro-2,3-dihydroxybenzoate. Isochorismate + H2O <=> (2S,3S)-2,3-Dihydro-2,3-dihydroxybenzoate + Pyruvate (R03037, EC 3.3.2.1). Catalysed by bifunctional isochorismate lyase / aryl carrier protein: ESA_00798.
(2S,3S)-2,3-Dihydro-2,3-dihydroxybenzoate => 2,3-Dihydroxybenzoate. (2S,3S)-2,3-Dihydro-2,3-dihydroxybenzoate + NAD+ <=> 2,3-Dihydroxybenzoate + NADH + H+ (R01505, EC 1.3.1.28). Catalysed by 2,3-dihydro-2,3-dihydroxybenzoate dehydrogenase: ESA_00799.
2,3-Dihydroxybenzoate => Enterochelin. 6 ATP + 3 2,3-Dihydroxybenzoate + 3 L-Serine <=> Enterochelin + 6 AMP + 6 Diphosphate (R07644, EC 6.3.2.14). Catalysed by bifunctional isochorismate lyase / aryl carrier protein: ESA_00798; enterobactin synthetase component D / holo-[acyl-carrier protein] synthase: ESA_02731; 2,3-dihydroxybenzoate---[aryl-carrier protein] ligase: ESA_00797; L-serine---[L-seryl-carrier protein] ligase: ESA_02727.

Other genes on the map
ESA_00800: hypothetical protein [K24147]
